Biosynthesis of cofactors - Mesorhizobium japonicum MAFF 303099 (part 1 of 2)
KEGG pathway mlo01240
Organism: Mesorhizobium japonicum MAFF 303099 (Prokaryotes > Bacteria > Alphaproteobacteria > Mesorhizobium)
Derived from the reference map by orthology, which does not show that the pathway is active here.
Class: Pathway map

## Cobalamin biosynthesis, aerobic, uroporphyrinogen III => precorrin 2 => cobyrinate a,c-diamide (module M00925, complete in this genome)
1. Uroporphyrinogen III => Precorrin 2. 2 S-Adenosyl-L-methionine + Uroporphyrinogen III <=> 2 S-Adenosyl-L-homocysteine + Precorrin 2 (R03194, EC 2.1.1.107). Catalysed by uroporphyrin-III C-methyltransferase / precorrin-2 dehydrogenase / sirohydrochlorin ferrochelatase: mll3232; uroporphyrin-III C-methyltransferase: mlr1386.
2. Precorrin 2 => Precorrin 3A. S-Adenosyl-L-methionine + Precorrin 2 <=> S-Adenosyl-L-homocysteine + Precorrin 3A + H+ (R03948, EC 2.1.1.130). Catalysed by precorrin-2/cobalt-factor-2 C20-methyltransferase: mlr1380.
3. Precorrin 3A => Precorrin 3B. Precorrin 3A + Oxygen + NADH + H+ <=> Precorrin 3B + NAD+ + H2O (R05217, EC 1.14.13.83). Catalysed by precorrin-3B synthase: cobalamin synthesis protein (mlr1378).
4. Precorrin 3B => Precorrin 4. S-Adenosyl-L-methionine + Precorrin 3B <=> S-Adenosyl-L-homocysteine + Precorrin 4 (R05180, EC 2.1.1.131). Catalysed by precorrin-3B C17-methyltransferase / cobalt-factor III methyltransferase: mlr1381.
5. Precorrin 4 => Precorrin 5. S-Adenosyl-L-methionine + Precorrin 4 <=> S-Adenosyl-L-homocysteine + Precorrin 5 (R05181, EC 2.1.1.133). Catalysed by precorrin-4/cobalt-precorrin-4 C11-methyltransferase: mlr1385.
6. Precorrin 5 => Precorrin 6X. Precorrin 6X + Acetate + S-Adenosyl-L-homocysteine <=> Precorrin 5 + S-Adenosyl-L-methionine + H2O (R05219, EC 2.1.1.152). Catalysed by precorrin-6A synthase: mlr1461.
7. Precorrin 6X => Precorrin 6Y. Precorrin 6Y + NADP+ <=> Precorrin 6X + NADPH + H+ (R05150, EC 1.3.1.54). Catalysed by precorrin-6A/cobalt-precorrin-6A reductase: mll1382.
8. Precorrin 6Y => Precorrin 8X. 2 S-Adenosyl-L-methionine + Precorrin 6Y <=> 2 S-Adenosyl-L-homocysteine + Precorrin 8X + CO2 (R05149, EC 2.1.1.132). Catalysed by precorrin-6B C5,15-methyltransferase / cobalt-precorrin-6B C5,C15-methyltransferase: mlr1383.
9. Precorrin 8X <=> Hydrogenobyrinate (R05177, EC 5.4.99.61). Catalysed by precorrin-8X/cobalt-precorrin-8 methylmutase: mlr1379.
10. Hydrogenobyrinate => Hydrogenobyrinate a,c diamide. Hydrogenobyrinate + 2 L-Glutamine + 2 ATP + 2 H2O <=> Hydrogenobyrinate a,c diamide + 2 Orthophosphate + 2 L-Glutamate + 2 ADP (R05224, EC 6.3.5.9). Catalysed by cobyrinic acid a,c-diamide synthase: mlr1387.
11. Hydrogenobyrinate a,c diamide => Cob(II)yrinate a,c diamide. Hydrogenobyrinate a,c diamide + Cobalt ion + ATP + H2O <=> Cob(II)yrinate a,c diamide + Orthophosphate + ADP + H+ (R05227, EC 6.6.1.2). Catalysed by cobaltochelatase CobN: cobalamin synthesis protein (mlr1377); cobaltochelatase CobS: mll3563; cobaltochelatase CobT: mll3561.

## Tetrahydrofolate biosynthesis, GTP => THF (module M00126, complete in this genome)
1. GTP => Formamidopyrimidine nucleoside triphosphate. GTP + H2O <=> Formamidopyrimidine nucleoside triphosphate (R00428, EC 3.5.4.16). Catalysed by GTP cyclohydrolase IA: mlr0922.
2. Formamidopyrimidine nucleoside triphosphate => 2,5-Diaminopyrimidine nucleoside triphosphate. Formamidopyrimidine nucleoside triphosphate + H2O <=> 2,5-Diaminopyrimidine nucleoside triphosphate + Formate (R05046, EC 3.5.4.16). Catalysed by GTP cyclohydrolase IA: mlr0922.
3. 2,5-Diaminopyrimidine nucleoside triphosphate <=> 2,5-Diamino-6-(5'-triphosphoryl-3',4'-trihydroxy-2'-oxopentyl)-amino-4-oxopyrimidine (R05048, EC 3.5.4.16). Catalysed by GTP cyclohydrolase IA: mlr0922.
4. 2,5-Diamino-6-(5'-triphosphoryl-3',4'-trihydroxy-2'-oxopentyl)-amino-4-oxopyrimidine => 7,8-Dihydroneopterin 3'-triphosphate. 7,8-Dihydroneopterin 3'-triphosphate + H2O <=> 2,5-Diamino-6-(5'-triphosphoryl-3',4'-trihydroxy-2'-oxopentyl)-amino-4-oxopyrimidine (R04639, EC 3.5.4.16). Catalysed by GTP cyclohydrolase IA: mlr0922.
5. 7,8-Dihydroneopterin 3'-triphosphate => Dihydroneopterin phosphate. Reaction R04638. No gene is listed for this step.
6. Dihydroneopterin phosphate => 7,8-Dihydroneopterin. Reaction R04621. No gene is listed for this step.
- Alternative to steps 5-6: 7,8-Dihydroneopterin 3'-triphosphate => 7,8-Dihydroneopterin. 7,8-Dihydroneopterin 3'-triphosphate + 3 H2O <=> 7,8-Dihydroneopterin + 3 Orthophosphate (R04620, EC 3.1.3.1). Catalysed by alkaline phosphatase D: mll4115.
7. 7,8-Dihydroneopterin => 6-(Hydroxymethyl)-7,8-dihydropterin. 7,8-Dihydroneopterin <=> Glycolaldehyde + 6-(Hydroxymethyl)-7,8-dihydropterin (R03504, EC 4.1.2.25). Catalysed by 7,8-dihydroneopterin aldolase/epimerase/oxygenase: mll0787.
8. 6-(Hydroxymethyl)-7,8-dihydropterin => 6-Hydroxymethyl-7,8-dihydropterin diphosphate. ATP + 6-(Hydroxymethyl)-7,8-dihydropterin <=> AMP + 6-Hydroxymethyl-7,8-dihydropterin diphosphate (R03503, EC 2.7.6.3). Catalysed by 2-amino-4-hydroxy-6-hydroxymethyldihydropteridine diphosphokinase: mll0786.
9. From the product of step 7: 6-(Hydroxymethyl)-7,8-dihydropterin => Dihydropteroate. 6-(Hydroxymethyl)-7,8-dihydropterin + 4-Aminobenzoate <=> Dihydropteroate + H2O (R03066, EC 2.5.1.15). Catalysed by dihydropteroate synthase: mll0788.
10. From the product of step 8: 6-Hydroxymethyl-7,8-dihydropterin diphosphate => Dihydropteroate. 6-Hydroxymethyl-7,8-dihydropterin diphosphate + 4-Aminobenzoate <=> Diphosphate + Dihydropteroate (R03067, EC 2.5.1.15). Catalysed by dihydropteroate synthase: mll0788.
11. Dihydropteroate => Dihydrofolate. ATP + Dihydropteroate + L-Glutamate <=> ADP + Orthophosphate + Dihydrofolate (R02237, EC 6.3.2.12, 6.3.2.17). Catalysed by dihydrofolate synthase / folylpolyglutamate synthase: folylpolyglutamate synthase (mlr5076).
12. Dihydrofolate <=> Tetrahydrofolate. Tetrahydrofolate + NAD+ <=> Dihydrofolate + NADH + H+ (R00936, EC 1.5.1.3). Catalysed by dihydrofolate reductase: mll1457. Alternatively: Tetrahydrofolate + NADP+ <=> Dihydrofolate + NADPH + H+ (R00939, EC 1.5.1.3). Catalysed by dihydrofolate reductase: mll1457.

## Pyrimidine ribonucleotide biosynthesis, UMP => UDP/UTP,CDP/CTP (module M00052, complete in this genome)
1. UMP <=> UDP. ATP + UMP <=> ADP + UDP (R00158, EC 2.7.4.22). Catalysed by uridylate kinase: mll0643.
2. UDP <=> UTP. ATP + UDP <=> ADP + UTP (R00156, EC 2.7.4.6). Catalysed by nucleoside-diphosphate kinase: mll7917.
3. UTP => CTP. ATP + UTP + Ammonia <=> ADP + Orthophosphate + CTP (R00571, EC 6.3.4.2). Catalysed by CTP synthase: mll0606. Alternatively: ATP + UTP + L-Glutamine + H2O <=> ADP + Orthophosphate + CTP + L-Glutamate (R00573, EC 6.3.4.2). Catalysed by CTP synthase: mll0606.
4. CTP <=> CDP. ATP + CDP <=> ADP + CTP (R00570, EC 2.7.4.6). Catalysed by nucleoside-diphosphate kinase: mll7917.

## NAD biosynthesis, aspartate => quinolinate => NAD (module M00115, complete in this genome)
1. L-Aspartate => Iminoaspartate. L-Aspartate + Oxygen <=> Iminoaspartate + Hydrogen peroxide (R00481, EC 1.4.3.16). Catalysed by L-aspartate oxidase: mll5834, mll9103.
2. Iminoaspartate => Quinolinate. Quinolinate + 2 H2O + Orthophosphate <=> Iminoaspartate + Glycerone phosphate (R04292, EC 2.5.1.72). Catalysed by quinolinate synthase: mll5835, mll9104.
3. Quinolinate => Nicotinate D-ribonucleotide. Nicotinate D-ribonucleotide + Diphosphate + CO2 <=> Quinolinate + 5-Phospho-alpha-D-ribose 1-diphosphate (R03348, EC 2.4.2.19). Catalysed by nicotinate-nucleotide pyrophosphorylase (carboxylating): mll5833, mll6272, mll9102.
4. Nicotinate D-ribonucleotide => Deamino-NAD+. ATP + Nicotinate D-ribonucleotide <=> Diphosphate + Deamino-NAD+ (R03005, EC 2.7.7.18). Catalysed by nicotinate-nucleotide adenylyltransferase: mll4008.
5. Deamino-NAD+ => NAD+. ATP + Deamino-NAD+ + Ammonia <=> AMP + Diphosphate + NAD+ (R00189, EC 6.3.1.5). Catalysed by NAD+ synthase: mll0818, mll6744.

## Pantothenate biosynthesis, valine/L-aspartate => pantothenate (module M00119, complete in this genome)
1. L-Valine <=> 3-Methyl-2-oxobutanoic acid. L-Valine + 2-Oxoglutarate <=> 3-Methyl-2-oxobutanoic acid + L-Glutamate (R01214, EC 2.6.1.42). Catalysed by branched-chain amino acid aminotransferase: mll2664, mlr7635.
2. 3-Methyl-2-oxobutanoic acid => 2-Dehydropantoate. 5,10-Methylenetetrahydrofolate + 3-Methyl-2-oxobutanoic acid + H2O <=> Tetrahydrofolate + 2-Dehydropantoate (R01226, EC 2.1.2.11). Catalysed by 3-methyl-2-oxobutanoate hydroxymethyltransferase: mll0197, mll1731, mlr7631.
3. 2-Dehydropantoate => (R)-Pantoate. (R)-Pantoate + NADP+ <=> 2-Dehydropantoate + NADPH + H+ (R02472, EC 1.1.1.169). Catalysed by 2-dehydropantoate 2-reductase: mll4847, mll6982.
4. New starting compound: L-Aspartate => beta-Alanine. L-Aspartate <=> beta-Alanine + CO2 (R00489, EC 4.1.1.11). Catalysed by aspartate 1-decarboxylase: mll5826, mll9093.
5. (R)-Pantoate + beta-Alanine => Pantothenate. ATP + (R)-Pantoate + beta-Alanine <=> AMP + Diphosphate + Pantothenate (R02473, EC 6.3.2.1). Catalysed by pantoate--beta-alanine ligase: mll0196.

## Coenzyme A biosynthesis, pantothenate => CoA (module M00120, complete in this genome)
1. Pantothenate => D-4'-Phosphopantothenate. ATP + Pantothenate <=> ADP + D-4'-Phosphopantothenate (R03018, EC 2.7.1.33). Catalysed by type I pantothenate kinase: pantothenate kinase (mlr5019).
2. D-4'-Phosphopantothenate => (R)-4'-Phosphopantothenoyl-L-cysteine. CTP + D-4'-Phosphopantothenate + L-Cysteine <=> CMP + Diphosphate + (R)-4'-Phosphopantothenoyl-L-cysteine (R04231, EC 6.3.2.5). Catalysed by phosphopantothenoylcysteine decarboxylase / phosphopantothenate---cysteine ligase: mlr3167.
3. (R)-4'-Phosphopantothenoyl-L-cysteine => Pantetheine 4'-phosphate. (R)-4'-Phosphopantothenoyl-L-cysteine <=> Pantetheine 4'-phosphate + CO2 (R03269, EC 4.1.1.36). Catalysed by phosphopantothenoylcysteine decarboxylase / phosphopantothenate---cysteine ligase: mlr3167.
4. Pantetheine 4'-phosphate => Dephospho-CoA. ATP + Pantetheine 4'-phosphate <=> Diphosphate + Dephospho-CoA (R03035, EC 2.7.7.3). Catalysed by pantetheine-phosphate adenylyltransferase: mll0730.
5. Dephospho-CoA => CoA. ATP + Dephospho-CoA <=> ADP + CoA (R00130, EC 2.7.1.24). Catalysed by dephospho-CoA kinase: mlr4493.

## Biotin biosynthesis, pimeloyl-ACP/CoA => biotin (module M00123, complete in this genome)
1. Pimeloyl-[acyl-carrier protein] => 8-Amino-7-oxononanoate. Pimeloyl-[acyl-carrier protein] + L-Alanine <=> 8-Amino-7-oxononanoate + Acyl-carrier protein + CO2 (R10124, EC 2.3.1.47). Catalysed by 8-amino-7-oxononanoate synthase: 8-amino-7-oxononanoate synthase (mll5830), mll6006, mll9099.
2. New starting compound: Pimeloyl-CoA => 8-Amino-7-oxononanoate. Pimeloyl-CoA + L-Alanine <=> 8-Amino-7-oxononanoate + CoA + CO2 (R03210, EC 2.3.1.47). Catalysed by 8-amino-7-oxononanoate synthase: 8-amino-7-oxononanoate synthase, mll6006, mll9099.
3. 8-Amino-7-oxononanoate => 7,8-Diaminononanoate. S-Adenosyl-L-methionine + 8-Amino-7-oxononanoate <=> S-Adenosyl-4-methylthio-2-oxobutanoate + 7,8-Diaminononanoate (R03231, EC 2.6.1.62). Catalysed by adenosylmethionine---8-amino-7-oxononanoate aminotransferase: mll5828, mll9097.
4. 7,8-Diaminononanoate => Dethiobiotin. ATP + 7,8-Diaminononanoate + CO2 <=> ADP + Orthophosphate + Dethiobiotin (R03182, EC 6.3.3.3). Catalysed by dethiobiotin synthetase: mll5829, mll6005, mll6270, mll9098.
5. Dethiobiotin => Biotin. Dethiobiotin + Sulfur donor + 2 S-Adenosyl-L-methionine + 2 e- + 2 H+ <=> Biotin + 2 L-Methionine + 2 5'-Deoxyadenosine (R01078, EC 2.8.1.6). Catalysed by biotin synthase: mll5831, mll6007, mll9100.

## Molybdenum cofactor biosynthesis, GTP => molybdenum cofactor (module M00880, complete in this genome)
1. GTP => (8S)-3',8-Cyclo-7,8-dihydroguanosine 5'-triphosphate. GTP + S-Adenosyl-L-methionine + Reduced acceptor <=> (8S)-3',8-Cyclo-7,8-dihydroguanosine 5'-triphosphate + 5'-Deoxyadenosine + L-Methionine + Acceptor (R09394, EC 4.1.99.22). Catalysed by GTP 3',8-cyclase: mlr0541.
2. (8S)-3',8-Cyclo-7,8-dihydroguanosine 5'-triphosphate => Precursor Z. (8S)-3',8-Cyclo-7,8-dihydroguanosine 5'-triphosphate + H2O <=> Precursor Z + Diphosphate (R11372, EC 4.6.1.17). Catalysed by cyclic pyranopterin monophosphate synthase: mlr0616.
3. Precursor Z => Molybdopterin. Precursor Z + 2 Thiocarboxy-[sulfur-carrier protein] <=> Molybdopterin + 2 Sulfur-carrier protein (R09395, EC 2.8.1.12). Catalysed by molybdopterin synthase catalytic subunit: mlr7915.
4. Molybdopterin => Adenylated molybdopterin. ATP + Molybdopterin <=> Diphosphate + Adenylated molybdopterin (R09726, EC 2.7.7.75). Catalysed by molybdopterin adenylyltransferase: mll7421.
5. Adenylated molybdopterin => Molybdoenzyme molybdenum cofactor. Adenylated molybdopterin + Molybdate <=> Molybdoenzyme molybdenum cofactor + AMP + H2O (R09735, EC 2.10.1.1). Catalysed by molybdopterin molybdotransferase: mlr0617.

## Adenine ribonucleotide biosynthesis, IMP => ADP,ATP (module M00049, complete in this genome)
1. IMP => N6-(1,2-Dicarboxyethyl)-AMP. GTP + IMP + L-Aspartate <=> GDP + Orthophosphate + N6-(1,2-Dicarboxyethyl)-AMP (R01135, EC 6.3.4.4). Catalysed by adenylosuccinate synthase: mll3873.
2. N6-(1,2-Dicarboxyethyl)-AMP => AMP. N6-(1,2-Dicarboxyethyl)-AMP <=> Fumarate + AMP (R01083, EC 4.3.2.2). Catalysed by adenylosuccinate lyase: mll0079.
3. AMP => ADP. ATP + AMP <=> 2 ADP (R00127, EC 2.7.4.3). Catalysed by adenylate kinase: mlr0322.
4. ADP => ATP. ATP + NDP <=> ADP + Nucleoside triphosphate (R00331, EC 2.7.4.6). Catalysed by nucleoside-diphosphate kinase: mll7917.

## C1-unit interconversion, prokaryotes (module M00140, complete in this genome)
1. Tetrahydrofolate => 5,10-Methylenetetrahydrofolate. 5,10-Methylenetetrahydrofolate + Glycine + H2O <=> Tetrahydrofolate + L-Serine (R00945, EC 2.1.2.1). Catalysed by glycine hydroxymethyltransferase: mlr6114, mlr8400.
2. 5,10-Methylenetetrahydrofolate <=> 5,10-Methenyltetrahydrofolate. 5,10-Methylenetetrahydrofolate + NADP+ <=> 5,10-Methenyltetrahydrofolate + NADPH (R01220, EC 1.5.1.5). Catalysed by methylenetetrahydrofolate dehydrogenase (NADP+) / methenyltetrahydrofolate cyclohydrolase: mll6921, mlr6508.
3. 5,10-Methenyltetrahydrofolate <=> 10-Formyltetrahydrofolate. 5,10-Methenyltetrahydrofolate + H2O <=> 10-Formyltetrahydrofolate + H+ (R01655, EC 3.5.4.9). Catalysed by methylenetetrahydrofolate dehydrogenase (NADP+) / methenyltetrahydrofolate cyclohydrolase: mll6921, mlr6508.
4. 10-Formyltetrahydrofolate => Tetrahydrofolate. Tetrahydrofolate + Formate + ATP <=> ADP + Orthophosphate + 10-Formyltetrahydrofolate (R00943, EC 6.3.4.3). Catalysed by formate--tetrahydrofolate ligase: mlr2763.

## Lipoic acid biosynthesis, plants and bacteria, octanoyl-ACP => dihydrolipoyl-E2/H (module M00881, complete in this genome)
1. Octanoyl-[acp] => [Lipoyl-carrier protein E2]-N6-octanoyl-L-lysine. Octanoyl-[acp] + Lipoyl-carrier protein E2 <=> [Lipoyl-carrier protein E2]-N6-octanoyl-L-lysine + Acyl-carrier protein (R12427, EC 2.3.1.181). Catalysed by lipoyl(octanoyl) transferase: mlr1337.
2. [Lipoyl-carrier protein E2]-N6-octanoyl-L-lysine => Enzyme N6-(dihydrolipoyl)lysine. [Lipoyl-carrier protein E2]-N6-octanoyl-L-lysine + [Fe-S] cluster scaffold protein carrying a [4Fe-4S]2+ cluster + 2 S-Adenosyl-L-methionine + 2 Reduced [2Fe-2S] ferredoxin + 8 H+ <=> Enzyme N6-(dihydrolipoyl)lysine + [Fe-S] cluster scaffold protein + 2 Hydrogen sulfide + 4 Fe2+ + 2 L-Methionine + 2 5'-Deoxyadenosine + 2 Oxidized [2Fe-2S] ferredoxin (R12423, EC 2.8.1.8). Catalysed by lipoyl synthase: mlr0392.
3. From the substrate of step 1: Octanoyl-[acp] => [Glycine cleavage system H]-N6-octanoyl-L-lysine. Octanoyl-[acp] + Glycine cleavage system H <=> [Glycine cleavage system H]-N6-octanoyl-L-lysine + Acyl-carrier protein (R12428, EC 2.3.1.181). Catalysed by lipoyl(octanoyl) transferase: mlr1337.
4. [Glycine cleavage system H]-N6-octanoyl-L-lysine => Dihydrolipoylprotein. [Glycine cleavage system H]-N6-octanoyl-L-lysine + [Fe-S] cluster scaffold protein carrying a [4Fe-4S]2+ cluster + 2 S-Adenosyl-L-methionine + 2 Reduced [2Fe-2S] ferredoxin + 8 H+ <=> Dihydrolipoylprotein + [Fe-S] cluster scaffold protein + 2 Hydrogen sulfide + 4 Fe2+ + 2 L-Methionine + 2 5'-Deoxyadenosine + 2 Oxidized [2Fe-2S] ferredoxin (R12424, EC 2.8.1.8). Catalysed by lipoyl synthase: mlr0392.

## Glutathione biosynthesis, glutamate => glutathione (module M00118, complete in this genome)
1. L-Glutamate => gamma-L-Glutamyl-L-cysteine. ATP + L-Glutamate + L-Cysteine <=> ADP + Orthophosphate + gamma-L-Glutamyl-L-cysteine (R00894, EC 6.3.2.2). Catalysed by glutamate---cysteine ligase: mll6902.
2. gamma-L-Glutamyl-L-cysteine => Glutathione. ATP + gamma-L-Glutamyl-L-cysteine + Glycine <=> ADP + Orthophosphate + Glutathione (R00497, EC 6.3.2.3). Catalysed by glutathione synthase: mll4735.

## Heme biosynthesis, plants and bacteria, glutamate => heme (module M00121, partly present)
1. L-Glutamate => L-Glutamyl-tRNA(Glu). tRNA(Glu) + L-Glutamate + ATP <=> L-Glutamyl-tRNA(Glu) + Diphosphate + AMP (R05578, EC 6.1.1.17). Catalysed by glutamyl-tRNA synthetase: mll0813, mlr0628.
2. L-Glutamyl-tRNA(Glu) => (S)-4-Amino-5-oxopentanoate. Reaction R04109. No gene is listed for this step.
3. (S)-4-Amino-5-oxopentanoate => 5-Aminolevulinate. 5-Aminolevulinate <=> (S)-4-Amino-5-oxopentanoate (R02272, EC 5.4.3.8). Catalysed by glutamate-1-semialdehyde 2,1-aminomutase: mll5149.
4. 5-Aminolevulinate => Porphobilinogen. 2 5-Aminolevulinate <=> Porphobilinogen + 2 H2O (R00036, EC 4.2.1.24). Catalysed by porphobilinogen synthase: mll8390.
5. Porphobilinogen => Hydroxymethylbilane. 4 Porphobilinogen + H2O <=> Hydroxymethylbilane + 4 Ammonia (R00084, EC 2.5.1.61). Catalysed by hydroxymethylbilane synthase: mll4223.
6. Hydroxymethylbilane => Uroporphyrinogen III. Hydroxymethylbilane <=> Uroporphyrinogen III + H2O (R03165, EC 4.2.1.75). Catalysed by uroporphyrinogen-III synthase: mll4221.
7. Uroporphyrinogen III => Coproporphyrinogen III. Uroporphyrinogen III <=> Coproporphyrinogen III + 4 CO2 (R03197, EC 4.1.1.37). Catalysed by uroporphyrinogen decarboxylase: mll4487.
8. Coproporphyrinogen III => Protoporphyrinogen IX. Coproporphyrinogen III + Oxygen <=> Protoporphyrinogen IX + 2 CO2 + 2 H2O (R03220, EC 1.3.3.3). Catalysed by coproporphyrinogen III oxidase: mlr2722. Alternatively: Coproporphyrinogen III + 2 S-Adenosyl-L-methionine <=> Protoporphyrinogen IX + 2 CO2 + 2 L-Methionine + 2 5'-Deoxyadenosine (R06895, EC 1.3.98.3). Catalysed by oxygen-independent coproporphyrinogen III oxidase: mll6408, mlr6390, mlr6633.
9. Protoporphyrinogen IX => Protoporphyrin. Protoporphyrinogen IX + 3 Quinone <=> Protoporphyrin + 3 Hydroquinone (R09489, EC 1.3.5.3). Catalysed by menaquinone-dependent protoporphyrinogen oxidase: mlr4722. Alternatively: Protoporphyrinogen IX + 3 Acceptor <=> Protoporphyrin + 3 Reduced acceptor (R12605, EC 1.3.99.-). Catalysed by protoporphyrinogen IX oxidase: mll4486.
10. Protoporphyrin => Heme. Protoporphyrin + Fe2+ <=> Heme + 2 H+ (R00310, EC 4.98.1.1). Catalysed by protoporphyrin/coproporphyrin ferrochelatase: mlr3019.

## Cobalamin biosynthesis, anaerobic, uroporphyrinogen III => sirohydrochlorin => cobyrinate a,c-diamide (module M00924, partly present)
1. Uroporphyrinogen III => Precorrin 2. Reaction R03194 (mll3232, mlr1386), as in step 1 of module M00925.
2. Precorrin 2 => Sirohydrochlorin. Precorrin 2 + NAD+ <=> Sirohydrochlorin + NADH + H+ (R03947, EC 1.3.1.76). Catalysed by uroporphyrin-III C-methyltransferase / precorrin-2 dehydrogenase / sirohydrochlorin ferrochelatase: mll3232.
3. Sirohydrochlorin => Cobalt-sirohydrochlorin. Reaction R05807. No gene is listed for this step.
4. Cobalt-sirohydrochlorin => Cobalt-factor III. Cobalt-sirohydrochlorin + S-Adenosyl-L-methionine <=> Cobalt-factor III + S-Adenosyl-L-homocysteine (R05808, EC 2.1.1.151). Catalysed by precorrin-2/cobalt-factor-2 C20-methyltransferase: mlr1380.
5. Cobalt-factor III => Cobalt-precorrin 4. S-Adenosyl-L-methionine + Cobalt-factor III + Reduced acceptor <=> S-Adenosyl-L-homocysteine + Cobalt-precorrin 4 + Acceptor (R11580, EC 2.1.1.272). Catalysed by precorrin-3B C17-methyltransferase / cobalt-factor III methyltransferase: mlr1381.
6. Cobalt-precorrin 4 => Cobalt-precorrin 5A. Cobalt-precorrin 4 + S-Adenosyl-L-methionine <=> Cobalt-precorrin 5A + S-Adenosyl-L-homocysteine (R05810, EC 2.1.1.271). Catalysed by precorrin-4/cobalt-precorrin-4 C11-methyltransferase: mlr1385.
7. Cobalt-precorrin 5A => Cobalt-precorrin 5B. Cobalt-precorrin 5A + H2O <=> Cobalt-precorrin 5B + Acetaldehyde (R07772, EC 3.7.1.12). Catalysed by cobalt-precorrin 5A hydrolase: cobalamin biosynthesis protein G (mlr1384).
8. Cobalt-precorrin 5B => Cobalt-precorrin 6. Reaction R07773. No gene is listed for this step.
9. Cobalt-precorrin 6 => Cobalt-dihydro-precorrin 6. Cobalt-precorrin 6 + NADH + H+ <=> Cobalt-dihydro-precorrin 6 + NAD+ (R05812, EC 1.3.1.106). Catalysed by precorrin-6A/cobalt-precorrin-6A reductase: mll1382.
10. Cobalt-dihydro-precorrin 6 => Cobalt-precorrin 7. Cobalt-dihydro-precorrin 6 + S-Adenosyl-L-methionine <=> Cobalt-precorrin 7 + S-Adenosyl-L-homocysteine + CO2 (R07774, EC 2.1.1.196). Catalysed by precorrin-6B C5,15-methyltransferase / cobalt-precorrin-6B C5,C15-methyltransferase: mlr1383.
11. Cobalt-precorrin 7 => Cobalt-precorrin 8. Cobalt-precorrin 7 + S-Adenosyl-L-methionine <=> Cobalt-precorrin 8 + S-Adenosyl-L-homocysteine (R07775, EC 2.1.1.289). Catalysed by precorrin-6B C5,15-methyltransferase / cobalt-precorrin-6B C5,C15-methyltransferase: mlr1383.
12. Cobalt-precorrin 8 <=> Cobyrinate (R05814, EC 5.4.99.60). Catalysed by precorrin-8X/cobalt-precorrin-8 methylmutase: mlr1379.
13. Cobyrinate => Cob(II)yrinate a,c diamide. Cobyrinate + 2 L-Glutamine + 2 ATP + 2 H2O <=> Cob(II)yrinate a,c diamide + 2 L-Glutamate + 2 ADP + 2 Orthophosphate (R05815, EC 6.3.5.11). Catalysed by cobyrinic acid a,c-diamide synthase: mlr1387.

## Cobalamin biosynthesis, cobyrinate a,c-diamide => cobalamin (module M00122, partly present)
1. Cob(II)yrinate a,c diamide => Adenosyl cobyrinate a,c diamide. 2 ATP + 2 Cob(II)yrinate a,c diamide + [Reduced NADPH---hemoprotein reductase] <=> 2 Triphosphate + 2 Adenosyl cobyrinate a,c diamide + [Oxidized NADPH---hemoprotein reductase] (R12184, EC 2.5.1.17). Catalysed by cob(I)alamin adenosyltransferase: mlr3485; cob(I)alamin adenosyltransferase: mll1306.
2. Adenosyl cobyrinate a,c diamide => Adenosyl cobyrinate hexaamide. Adenosyl cobyrinate a,c diamide + 4 L-Glutamine + 4 ATP + 4 H2O <=> Adenosyl cobyrinate hexaamide + 4 L-Glutamate + 4 Orthophosphate + 4 ADP (R05225, EC 6.3.5.10). Catalysed by adenosylcobyric acid synthase: mll1198.
3. Adenosyl cobyrinate hexaamide => Adenosyl cobinamide. ATP + Adenosyl cobyrinate hexaamide + (R)-1-Aminopropan-2-ol <=> ADP + Orthophosphate + Adenosyl cobinamide (R07302, EC 6.3.1.10). Catalysed by cobalamin biosynthesis protein CobC: cobalamin biosynthetic protein (mll1303); adenosylcobinamide-phosphate synthase: cobalamin biosynthetic protein (mlr1304).
4. Adenosyl cobinamide => Adenosyl cobinamide phosphate. Adenosyl cobinamide + ATP <=> Adenosyl cobinamide phosphate + ADP (R05221, EC 2.7.1.156). Catalysed by adenosylcobinamide kinase / adenosylcobinamide-phosphate guanylyltransferase: mll1308. Alternatively: Adenosyl cobinamide + GTP <=> Adenosyl cobinamide phosphate + GDP (R06558, EC 2.7.1.156). Catalysed by adenosylcobinamide kinase / adenosylcobinamide-phosphate guanylyltransferase: mll1308.
- Alternative to steps 3-4: Adenosyl cobyrinate hexaamide => Adenosyl cobinamide phosphate. Adenosyl cobyrinate hexaamide + D-1-Aminopropan-2-ol O-phosphate + ATP <=> Adenosyl cobinamide phosphate + ADP + Orthophosphate (R06529, EC 6.3.1.10). Catalysed by cobalamin biosynthesis protein CobC: cobalamin biosynthetic protein; adenosylcobinamide-phosphate synthase: cobalamin biosynthetic protein.
5. Adenosyl cobinamide phosphate => Adenosine-GDP-cobinamide. Adenosyl cobinamide phosphate + GTP <=> Adenosine-GDP-cobinamide + Diphosphate (R05222, EC 2.7.7.62). Catalysed by adenosylcobinamide kinase / adenosylcobinamide-phosphate guanylyltransferase: mll1308.
